One subsystem of BC (cumbof/muODE), a genome-scale metabolic model of an organism or community that the file does not name: 13 reactions and 8 genes.

- Acetyl-CoA + carboxybiotin => Malonyl-CoA + BIOT in the cytosol. Acetyl-CoA carbon-dioxide ligase (EC 2.1.3.15), no gene assigned.
- Malonyl-CoA + ACP => CoA + Malonyl-acyl-carrierprotein- in the cytosol. Malonyl-CoA:[acyl-carrier-protein] S-malonyltransferase (EC 2.3.1.85, 2.3.1.86), encoded by CP022412_2_1114 or CP022412_2_2618 or CP022412_2_421 or CP022412_2_980.
- H+ + Octanoyl-ACP + Malonyl-acyl-carrierprotein- => CO2 + 3-oxodecanoyl-acp + ACP in the cytosol. Octanoyl-[acyl-carrier protein]:malonyl-[acyl-carrier-protein] C-acyltransferase (decarboxylating) (EC 2.3.1.85, 2.3.1.86), encoded by CP022412_2_1114 or CP022412_2_1161 or CP022412_2_2322 or CP022412_2_421 or CP022412_2_848 or CP022412_2_980.
- Acetyl-CoA + ACP <=> CoA + Acetyl-ACP in the cytosol. acetyl-CoA:[acyl-carrier-protein] S-acetyltransferase (EC 2.3.1.85, 2.3.1.86), encoded by CP022412_2_1114 or CP022412_2_1161 or CP022412_2_2322 or CP022412_2_421 or CP022412_2_980.
- H+ + Malonyl-acyl-carrierprotein- + Acetyl-ACP => CO2 + Acetoacetyl-ACP + ACP in the cytosol. Acyl-[acyl-carrier-protein]:malonyl-[acyl-carrier-protein] C-acyltransferase (decarboxylating) (EC 2.3.1.85, 2.3.1.86), encoded by CP022412_2_1114 or CP022412_2_1161 or CP022412_2_2322 or CP022412_2_421 or CP022412_2_848 or CP022412_2_980.
- H+ + Myristoyl-ACP + Malonyl-acyl-carrierprotein- => CO2 + 3-oxohexadecanoyl-acp + ACP in the cytosol. Tetradecanoyl-[acyl-carrier protein]:malonyl-[acyl-carrier-protein] C-acyltransferase (decarboxylating) (EC 2.3.1.85, 2.3.1.86), encoded by CP022412_2_1114 or CP022412_2_1161 or CP022412_2_2322 or CP022412_2_421 or CP022412_2_848 or CP022412_2_980.
- H+ + Dodecanoyl-ACP + Malonyl-acyl-carrierprotein- => CO2 + 3-oxotetradecanoyl-acp + ACP in the cytosol. dodecanoyl-[acyl-carrier-protein]:malonyl-[acyl-carrier-protein] C-acyltransferase (decarboxylating) (EC 2.3.1.85, 2.3.1.86), encoded by CP022412_2_1114 or CP022412_2_1161 or CP022412_2_2322 or CP022412_2_421 or CP022412_2_848 or CP022412_2_980.
- H+ + Butyryl-ACP + Malonyl-acyl-carrierprotein- => CO2 + 3-Oxohexanoyl-[acp] + ACP in the cytosol. butyryl-[acyl-carrier protein]:malonyl-[acyl-carrier-protein] C-acyltransferase (decarboxylating) (EC 2.3.1.85, 2.3.1.86), encoded by CP022412_2_1114 or CP022412_2_1161 or CP022412_2_2322 or CP022412_2_421 or CP022412_2_848 or CP022412_2_980.
- H+ + Decanoyl-ACP + Malonyl-acyl-carrierprotein- => CO2 + 3-oxododecanoyl-acp + ACP in the cytosol. Decanoyl-[acyl-carrier protein]:malonyl-[acyl-carrier-protein] C-acyltransferase (decarboxylating) (EC 2.3.1.85, 2.3.1.86), encoded by CP022412_2_1114 or CP022412_2_1161 or CP022412_2_2322 or CP022412_2_421 or CP022412_2_848 or CP022412_2_980.
- H+ + Hexanoyl-ACP + Malonyl-acyl-carrierprotein- => CO2 + 3-oxooctanoyl-acp + ACP in the cytosol. hexanoyl-[acyl-carrier protein]:malonyl-[acyl-carrier-protein] C-acyltransferase (decarboxylating) (EC 2.3.1.85, 2.3.1.86), encoded by CP022412_2_1114 or CP022412_2_1161 or CP022412_2_2322 or CP022412_2_421 or CP022412_2_848 or CP022412_2_980.
- H+ + Acetyl-CoA + Malonyl-acyl-carrierprotein- => CO2 + CoA + Acetoacetyl-ACP in the cytosol. beta-ketoacyl-ACP synthase (2) (EC 2.3.1.180), encoded by CP022412_2_1161 or CP022412_2_2322.
- Acetyl-CoA + Carboxybiotin-carboxyl-carrier protein => Malonyl-CoA + Holo-[carboxylase] in the cytosol. Acetyl-CoA:carbon-dioxide ligase (ADP-forming) (EC 2.1.3.15), no gene assigned.
- Acetyl-CoA + dTDP-4-amino-4,6-dideoxy-D-galactose => H+ + CoA + dTDP-4-acetamido-4,6-dideoxy-D-galactose in the cytosol. dTDP-4-amino-4,6-dideoxy-D-glucose acetyltransferase (EC 4.6.1.12), encoded by CP022412_2_1202 or CP022412_2_2618.

Subsystem: fatty acid biosynthesis initiation I